One subsystem of Evidenced-Zma-Model_SEED_model (cropsinsilico/tissue-specific-FBA-models), a genome-scale metabolic model of Zea mays: 19 reactions and 26 genes.
The model file names no subsystems; reactions are grouped by the subsystem or pathway that their identifiers have in BiGG, VMH, KEGG or MetaCyc, so a group may be only a fragment of its pathway.

1. 3-carboxy-3-hydroxy-4-methylpentanoate 3-methyl-2-oxobutanoate-lyase CoA-acetylating d0, EC 2.3.3.13
   2-Isopropylmalate + CoA + H+ <-> Acetyl-CoA + H2O + 3-Methyl-2-oxobutanoate  (plastid_0)
   Genes: GRMZM2G055507_T01.CDS or GRMZM2G537291_T01.CDS or GRMZM2G130062_T01.CDS

2. isopropylmalate isomerase d0, EC 4.2.1.33
   2-Isopropylmalate <-> 2-Isopropylmaleate + H2O  (plastid_0)
   Genes: GRMZM2G133988_T01.CDS or GRMZM2G370852_T02.CDS or GRMZM5G840002_T02.CDS or GRMZM2G010044_T03.CDS or GRMZM2G370852_T01.CDS or GRMZM2G010044_T02.CDS or GRMZM2G370852_T03.CDS or GRMZM2G010044_T01.CDS or GRMZM2G010044_T04.CDS or GRMZM5G840002_T03.CDS or GRMZM5G840002_T01.CDS

3. isopropylmalate isomerase d0, EC 4.2.1.33
   3-Isopropylmalate <-> 2-Isopropylmaleate + H2O  (plastid_0)
   Genes: GRMZM2G133988_T01.CDS or GRMZM2G370852_T02.CDS or GRMZM5G840002_T02.CDS or GRMZM2G010044_T03.CDS or GRMZM2G370852_T01.CDS or GRMZM2G010044_T02.CDS or GRMZM2G370852_T03.CDS or GRMZM2G010044_T01.CDS or GRMZM2G010044_T04.CDS or GRMZM5G840002_T03.CDS or GRMZM5G840002_T01.CDS

4. 3-Isopropylmalate hydro-lyase, EC 4.2.1.33
   3-Isopropylmalate <-> 2-Isopropylmaleate + H2O  (cytosol_0)
   Genes: GRMZM2G133988_T01.CDS or GRMZM2G370852_T02.CDS or GRMZM5G840002_T02.CDS or GRMZM2G010044_T03.CDS or GRMZM2G370852_T01.CDS or GRMZM2G010044_T02.CDS or GRMZM2G370852_T03.CDS or GRMZM2G010044_T01.CDS or GRMZM2G010044_T04.CDS or GRMZM5G840002_T03.CDS or GRMZM5G840002_T01.CDS

5. 2-Isopropylmalate hydro-lyase, EC 4.2.1.33
   2-Isopropylmalate <-> 2-Isopropylmaleate + H2O  (cytosol_0)
   Genes: GRMZM2G133988_T01.CDS or GRMZM2G370852_T02.CDS or GRMZM5G840002_T02.CDS or GRMZM2G010044_T03.CDS or GRMZM2G370852_T01.CDS or GRMZM2G010044_T02.CDS or GRMZM2G370852_T03.CDS or GRMZM2G010044_T01.CDS or GRMZM2G010044_T04.CDS or GRMZM5G840002_T03.CDS or GRMZM5G840002_T01.CDS

6. 3-Isopropylmalate:NAD+ oxidoreductase, EC 1.1.1.85
   3-Isopropylmalate + NAD <-> NADH + H+ + 2-isopropyl-3-oxosuccinate  (cytosol_0)
   Genes: GRMZM5G803490_T01.CDS or GRMZM2G104613_T01.CDS

7. 2-Oxo-4-methyl-3-carboxypentanoate decarboxylation
   2-isopropyl-3-oxosuccinate + H+ -> 4MOP + CO2  (cytosol_0)
   Genes: unknown gene

8. beta-IPM dehydrogenase d0, EC 1.1.1.85
   3-Isopropylmalate + NAD <-> NADH + H+ + 2-isopropyl-3-oxosuccinate  (plastid_0)
   Genes: GRMZM5G803490_T01.CDS or GRMZM2G104613_T01.CDS

9. pyruvate pyruvate acetaldehydetransferase decarboxylating, EC 4.1.3.18
   2 Pyruvate + H+ -> (2S)-2-hydroxy-2-methyl-3-oxobutanoate + CO2  (cytosol_0)
   Genes: GRMZM2G407044_T02.CDS or GRMZM2G077215_T01.CDS or GRMZM2G143008_T01.CDS or GRMZM2G007647_T01.CDS or GRMZM2G407044_T01.CDS or GRMZM2G407044_T03.CDS or GRMZM2G143357_T01.CDS

10. Acetolactate synthase d0, EC 2.2.1.6
   (2S)-2-hydroxy-2-methyl-3-oxobutanoate + CO2 <-> 2 Pyruvate + H+  (plastid_0)
   Genes: GRMZM2G407044_T02.CDS or GRMZM2G077215_T01.CDS or GRMZM2G143008_T01.CDS or GRMZM2G007647_T01.CDS or GRMZM2G407044_T01.CDS or GRMZM2G407044_T03.CDS or GRMZM2G143357_T01.CDS

11. Acetolactate synthase d0, EC 2.2.1.6
   2-Oxobutyrate + H+ + Pyruvate -> 2-Aceto-2-hydroxybutanoate + CO2  (plastid_0)
   Genes: GRMZM2G407044_T02.CDS or GRMZM2G077215_T01.CDS or GRMZM2G143008_T01.CDS or GRMZM2G007647_T01.CDS or GRMZM2G407044_T01.CDS or GRMZM2G407044_T03.CDS or GRMZM2G143357_T01.CDS

12. 2-aceto-2-hydroxy-butyrate synthase, EC 2.2.1.6
   2-Oxobutyrate + H+ + Pyruvate -> 2-Aceto-2-hydroxybutanoate + CO2  (cytosol_0)
   Genes: GRMZM2G407044_T02.CDS or GRMZM2G077215_T01.CDS or GRMZM2G143008_T01.CDS or GRMZM2G007647_T01.CDS or GRMZM2G407044_T01.CDS or GRMZM2G407044_T03.CDS or GRMZM2G143357_T01.CDS

13. 2 3-Dihydroxy-3-methylvalerate dehydratase, EC 4.2.1.9
   2,3-Dihydroxy-3-methylvalerate -> H2O + 3MOP  (cytosol_0)
   Genes: AC234528.1_FGT005.CDS or GRMZM2G014069_T02.CDS or GRMZM2G014069_T01.CDS

14. Dihydroxy-acid dehydratase d0, EC 4.2.1.9
   2,3-Dihydroxy-3-methylvalerate <-> H2O + 3MOP  (plastid_0)
   Genes: AC234528.1_FGT005.CDS or GRMZM2G014069_T02.CDS or GRMZM2G014069_T01.CDS

15. (2R,3S)-3-isopropylmalate:NAD+ oxidoreductase, EC 1.1.1.85
   NAD + 3-Isopropylmalate <-> 2-isopropyl-3-oxosuccinate + NADH + H+  (mitochondria_0)
   Genes: GRMZM5G803490_T01.CDS or GRMZM2G104613_T01.CDS

16. 2-Oxo-4-methyl-3-carboxypentanoate decarboxylation
   H+ + 2-isopropyl-3-oxosuccinate -> CO2 + 4MOP  (mitochondria_0)
   Genes: unknown gene

17. L-Valine:pyruvate aminotransferase, EC 2.6.1.66
   L-Valine + Pyruvate -> 3-Methyl-2-oxobutanoate + L-Alanine  (cytosol_0)
   Genes: unknown gene

18. acetyl-CoA 3-methyl-2-oxobutanoate C-acetyltransferase thioester-hydrolysing carboxymethyl-forming, EC 4.1.3.12
   Acetyl-CoA + H2O + 3-Methyl-2-oxobutanoate -> 2-Isopropylmalate + CoA + H+  (cytosol_0)
   Genes: GRMZM2G055507_T01.CDS or GRMZM2G537291_T01.CDS or GRMZM2G130062_T01.CDS

19. 2-Oxo-4-methyl-3-carboxypentanoate decarboxylation
   4MOP + CO2 -> 2-isopropyl-3-oxosuccinate + H+  (plastid_0)
   Genes: unknown gene

Subsystem: Valine, leucine and isoleucine biosynthesis